# Cardiolipin Biosynthesis CL(8:0/13:0/15:0/15:0) (SMP0305463)

Organism: Mus musculus
Category: Metabolite Pathway / Metabolic

## Description
Cardiolipin (CL) is an important component of the inner mitochondrial membrane where it constitutes about 20% of the total lipid composition. It is essential for the optimal function of numerous enzymes that are involved in mitochondrial energy metabolism (Wikipedia). Cardiolipin biosynthesis occurs mainly in the mitochondria, but there also exists an alternative synthesis route for CDP-diacylglycerol that takes place in the endoplasmic reticulum. This second route may supplement this pathway. All membrane-localized enzymes are coloured dark green in the image. First, dihydroxyacetone phosphate (or glycerone phosphate) from glycolysis is used by the cytosolic enzyme glycerol-3-phosphate dehydrogenase [NAD(+)] to synthesize sn-glycerol 3-phosphate. Second, the mitochondrial outer membrane enzyme glycerol-3-phosphate acyltransferase esterifies an acyl-group to the sn-1 position of sn-glycerol 3-phosphate to form 1-acyl-sn-glycerol 3-phosphate (lysophosphatidic acid or LPA). Third, the enzyme 1-acyl-sn-glycerol-3-phosphate acyltransferase converts LPA into phosphatidic acid (PA or 1,2-diacyl-sn-glycerol 3-phosphate) by esterifying an acyl-group to the sn-2 position of the glycerol backbone. PA is then transferred to the inner mitochondrial membrane to continue cardiolipin synthesis. Fourth, magnesium-dependent phosphatidate cytidylyltransferase catalyzes the conversion of PA into CDP-diacylglycerol. Fifth, CDP-diacylglycerol--glycerol-3-phosphate 3-phosphatidyltransferase synthesizes phosphatidylglycerophosphate (PGP). Sixth, phosphatidylglycerophosphatase and protein-tyrosine phosphatase dephosphorylates PGP to form phosphatidylglycerol (PG). Last, cardiolipin synthase catalyzes the synthesis of cardiolipin by transferring a phosphatidyl group from a second CDP-diacylglycerol to PG. It requires a divalent metal cation cofactor.

## References
PMID 3027100, PMID 3755721, PMID 3015943, PMID 1721057, PMID 16682971, PMID 16141072